Model Exported from COBRA Toolbox (emilpaulitz/PCM): MetaCyc:4-aminobutanoate degradation I
Organism: an organism or community that the file does not name
3 reactions.

1. succinate-semialdehyde:NAD+ oxidoreductase (R00713), EC 1.2.1.16, 1.2.1.24
   H2O, water + Succinate semialdehyde + Nicotinamide adenine dinucleotide + 0.447474 prot_standard -> Nicotinamide adenine dinucleotide - reduced + Succinate + H+, proton  (chloroplast)
   Rhea 13217, 13218; KEGG R00713; MetaNetX MNXR104540
   Note: Evidence and GPR from Uniprot or BRENDA

2. 4-aminobutanoate:2-oxoglutarate aminotransferase (R01648), EC 2.6.1.19
   alpha-Ketoglutarate, 2-Oxoglutarate + H+, proton + 4-Aminobutanoate + 0.447474 prot_standard -> Glutamate + Succinate semialdehyde  (chloroplast)
   Rhea 23352, 23353; KEGG R01648; MetaNetX MNXR95186
   Note: Evidence and GPR from Uniprot or BRENDA

3. 4-aminobutanoate:2-oxoglutarate aminotransferase (reversible) (R01648_REV), EC 2.6.1.19
   Glutamate + Succinate semialdehyde + 0.447474 prot_standard -> alpha-Ketoglutarate, 2-Oxoglutarate + H+, proton + 4-Aminobutanoate  (chloroplast)
   Rhea 23352, 23353; KEGG R01648; MetaNetX MNXR95186
   Note: Evidence and GPR from Uniprot or BRENDA